Pathway: Metabolic pathways - Shewanella sp. W3-18-1 (part 4 of 8)
KEGG pathway shw01100
Organism: Shewanella sp. W3-18-1 (Prokaryotes > Bacteria > other Gammaproteobacteria > Shewanella)
The steps and any description are KEGG's general ones. This genome's genes are matched to them by orthology.

## Entner-Doudoroff pathway, glucose-6P => glyceraldehyde-3P + pyruvate (module M00008, complete in this genome)
1) beta-D-Glucose 6-phosphate <=> D-Glucono-1,5-lactone 6-phosphate. Reaction R02736 (Sputw3181_2142), as in step 1 of module M00004.
2) D-Glucono-1,5-lactone 6-phosphate <=> 6-Phospho-D-gluconate. Reaction R02035 (Sputw3181_2141), as in step 2 of module M00004.
3) 6-Phospho-D-gluconate <=> 2-Dehydro-3-deoxy-6-phospho-D-gluconate. 6-Phospho-D-gluconate <=> 2-Dehydro-3-deoxy-6-phospho-D-gluconate + H2O (R02036, EC 4.2.1.12). Catalysed by phosphogluconate dehydratase: Sputw3181_2140.
4) 2-Dehydro-3-deoxy-6-phospho-D-gluconate <=> D-Glyceraldehyde 3-phosphate + Pyruvate (R05605, EC 4.1.2.14). Catalysed by 2-dehydro-3-deoxyphosphogluconate aldolase / (4S)-4-hydroxy-2-oxoglutarate aldolase: Sputw3181_2139.

## Assimilatory sulfate reduction, sulfate => H2S (module M00176, complete in this genome)
1) Sulfate <=> Adenylyl sulfate. ATP + Sulfate <=> Diphosphate + Adenylyl sulfate (R00529, EC 2.7.7.4). Catalysed by sulfate adenylyltransferase subunit 1: Sputw3181_0903; sulfate adenylyltransferase subunit 2: Sputw3181_0902.
2) Adenylyl sulfate <=> 3'-Phosphoadenylyl sulfate. ATP + Adenylyl sulfate <=> ADP + 3'-Phosphoadenylyl sulfate (R00509, EC 2.7.1.25). Catalysed by adenylylsulfate kinase: Sputw3181_0905.
3) 3'-Phosphoadenylyl sulfate <=> Sulfite. Thioredoxin + 3'-Phosphoadenylyl sulfate <=> Thioredoxin disulfide + Sulfite + Adenosine 3',5'-bisphosphate (R02021, EC 1.8.4.8). Catalysed by phosphoadenosine phosphosulfate reductase: Sputw3181_0883.
4) Sulfite <=> Hydrogen sulfide. Hydrogen sulfide + 3 NADP+ + 3 H2O <=> Sulfite + 3 NADPH + 3 H+ (R00858, EC 1.8.1.2). Catalysed by sulfite reductase (NADPH) flavoprotein alpha-component: Sputw3181_0881; sulfite reductase (NADPH) hemoprotein beta-component: Sputw3181_0882.

## Glycine cleavage system (module M00621, complete in this genome)
1) Glycine + Lipoylprotein <=> [Protein]-S8-aminomethyldihydrolipoyllysine + CO2 (R03425, EC 1.4.4.2). Catalysed by glycine cleavage system P protein (glycine dehydrogenase): Sputw3181_0732.
2) [Protein]-S8-aminomethyldihydrolipoyllysine + Tetrahydrofolate <=> Dihydrolipoylprotein + 5,10-Methylenetetrahydrofolate + Ammonia (R04125, EC 2.1.2.10). Catalysed by glycine cleavage system T protein (aminomethyltransferase): Sputw3181_0730.
3) Dihydrolipoylprotein <=> Lipoylprotein. Dihydrolipoylprotein + NAD+ <=> Lipoylprotein + NADH + H+ (R03815, EC 1.8.1.4). Catalysed by dihydrolipoyl dehydrogenase: Sputw3181_0528.
4) From the substrate of step 2: Glycine + Tetrahydrofolate <=> Ammonia + 5,10-Methylenetetrahydrofolate. Glycine + Tetrahydrofolate + NAD+ <=> 5,10-Methylenetetrahydrofolate + Ammonia + CO2 + NADH + H+ (R01221, EC 1.4.1.27). Catalysed by glycine cleavage system P protein (glycine dehydrogenase): Sputw3181_0732; dihydrolipoyl dehydrogenase: Sputw3181_0528; glycine cleavage system T protein (aminomethyltransferase): Sputw3181_0730; glycine cleavage system H protein: Sputw3181_0731.

## Leucine biosynthesis, 2-oxoisovalerate => 2-oxoisocaproate (module M00432, complete in this genome)
1) 3-Methyl-2-oxobutanoic acid + Acetyl-CoA <=> alpha-Isopropylmalate. alpha-Isopropylmalate + CoA <=> Acetyl-CoA + 3-Methyl-2-oxobutanoic acid + H2O (R01213, EC 2.3.3.13). Catalysed by 2-isopropylmalate synthase: Sputw3181_0374.
2) alpha-Isopropylmalate => (2R,3S)-3-Isopropylmalate. alpha-Isopropylmalate <=> 2-Isopropylmaleate + H2O (R03968, EC 4.2.1.33). Catalysed by 3-isopropylmalate/(R)-2-methylmalate dehydratase large subunit: Sputw3181_0376; 3-isopropylmalate/(R)-2-methylmalate dehydratase small subunit: Sputw3181_0377. Then: (2R,3S)-3-Isopropylmalate <=> 2-Isopropylmaleate + H2O (R04001, EC 4.2.1.33). Catalysed by 3-isopropylmalate/(R)-2-methylmalate dehydratase large subunit: Sputw3181_0376; 3-isopropylmalate/(R)-2-methylmalate dehydratase small subunit: Sputw3181_0377.
3) (2R,3S)-3-Isopropylmalate <=> 4-Methyl-2-oxopentanoate. (2R,3S)-3-Isopropylmalate + NAD+ <=> (2S)-2-Isopropyl-3-oxosuccinate + NADH + H+ (R04426, EC 1.1.1.85). Catalysed by 3-isopropylmalate dehydrogenase: Sputw3181_0375. Then: 4-Methyl-2-oxopentanoate + CO2 <=> (2S)-2-Isopropyl-3-oxosuccinate (R01652). Non-enzymatic.

## dTDP-L-Rha biosynthesis, Glc-1P => dTDP-L-Rha (module M00793, complete in this genome)
1) D-Glucose 1-phosphate <=> dTDP-glucose. dTTP + D-Glucose 1-phosphate <=> Diphosphate + dTDP-glucose (R02328, EC 2.7.7.24). Catalysed by glucose-1-phosphate thymidylyltransferase: Sputw3181_1464.
2) dTDP-glucose <=> dTDP-4-oxo-6-deoxy-D-glucose. dTDP-glucose <=> dTDP-4-oxo-6-deoxy-D-glucose + H2O (R06513, EC 4.2.1.46). Catalysed by dTDP-glucose 4,6-dehydratase: Sputw3181_1463.
3) dTDP-4-oxo-6-deoxy-D-glucose <=> dTDP-4-dehydro-beta-L-rhamnose (R06514, EC 5.1.3.13). Catalysed by dTDP-4-dehydrorhamnose 3,5-epimerase: Sputw3181_1466, Sputw3181_1476.
4) dTDP-4-dehydro-beta-L-rhamnose <=> dTDP-L-rhamnose. dTDP-L-rhamnose + NADP+ <=> dTDP-4-dehydro-beta-L-rhamnose + NADPH + H+ (R02777, EC 1.1.1.133). Catalysed by dTDP-4-dehydrorhamnose reductase: Sputw3181_1465.

## Glycogen biosynthesis, glucose-1P => glycogen/starch (module M00854, complete in this genome)
1) D-Glucose 1-phosphate <=> UDP-glucose. UTP + D-Glucose 1-phosphate <=> Diphosphate + UDP-glucose (R00289, EC 2.7.7.9). Catalysed by UTP--glucose-1-phosphate uridylyltransferase: Sputw3181_2716.
2) UDP-glucose <=> Amylose. Reaction R00292. No gene is listed for this step.
3) From the substrate of step 1: D-Glucose 1-phosphate <=> ADP-glucose. ATP + D-Glucose 1-phosphate <=> Diphosphate + ADP-glucose (R00948, EC 2.7.7.27). Catalysed by glucose-1-phosphate adenylyltransferase: Sputw3181_2853.
4) ADP-glucose <=> Amylose. ADP-glucose + Amylose <=> ADP + Amylose (R02421, EC 2.4.1.21). Catalysed by starch synthase: Sputw3181_2852.
5) Amylose <=> Starch (R02110, EC 2.4.1.18). Catalysed by 1,4-alpha-glucan branching enzyme: Sputw3181_2856.

## Lipoic acid biosynthesis, plants and bacteria, octanoyl-ACP => dihydrolipoyl-E2/H (module M00881, complete in this genome)
1) Octanoyl-[acp] <=> [Lipoyl-carrier protein E2]-N6-octanoyl-L-lysine. Octanoyl-[acp] + Lipoyl-carrier protein E2 <=> [Lipoyl-carrier protein E2]-N6-octanoyl-L-lysine + Acyl-carrier protein (R12427, EC 2.3.1.181). Catalysed by lipoyl(octanoyl) transferase: Sputw3181_1028.
2) [Lipoyl-carrier protein E2]-N6-octanoyl-L-lysine <=> Enzyme N6-(dihydrolipoyl)lysine. [Lipoyl-carrier protein E2]-N6-octanoyl-L-lysine + [Fe-S] cluster scaffold protein carrying a [4Fe-4S]2+ cluster + 2 S-Adenosyl-L-methionine + 2 Reduced [2Fe-2S] ferredoxin + 8 H+ <=> Enzyme N6-(dihydrolipoyl)lysine + [Fe-S] cluster scaffold protein + 2 Hydrogen sulfide + 4 Fe2+ + 2 L-Methionine + 2 5'-Deoxyadenosine + 2 Oxidized [2Fe-2S] ferredoxin (R12423, EC 2.8.1.8). Catalysed by lipoyl synthase: Sputw3181_1027.
3) From the substrate of step 1: Octanoyl-[acp] <=> [Glycine cleavage system H]-N6-octanoyl-L-lysine. Octanoyl-[acp] + Glycine cleavage system H <=> [Glycine cleavage system H]-N6-octanoyl-L-lysine + Acyl-carrier protein (R12428, EC 2.3.1.181). Catalysed by lipoyl(octanoyl) transferase: Sputw3181_1028.
4) [Glycine cleavage system H]-N6-octanoyl-L-lysine <=> Dihydrolipoylprotein. [Glycine cleavage system H]-N6-octanoyl-L-lysine + [Fe-S] cluster scaffold protein carrying a [4Fe-4S]2+ cluster + 2 S-Adenosyl-L-methionine + 2 Reduced [2Fe-2S] ferredoxin + 8 H+ <=> Dihydrolipoylprotein + [Fe-S] cluster scaffold protein + 2 Hydrogen sulfide + 4 Fe2+ + 2 L-Methionine + 2 5'-Deoxyadenosine + 2 Oxidized [2Fe-2S] ferredoxin (R12424, EC 2.8.1.8). Catalysed by lipoyl synthase: Sputw3181_1027.

## UDP-MurNAc biosynthesis, anhMurNAc => UDP-MurNAc (module M00996, complete in this genome)
1) 1,6-Anhydro-N-acetyl-beta-muramate <=> N-Acetylmuramic acid 6-phosphate. ATP + 1,6-Anhydro-N-acetyl-beta-muramate + H2O <=> ADP + N-Acetylmuramic acid 6-phosphate (R12755, EC 2.7.1.170). Catalysed by anhydro-N-acetylmuramic acid kinase: Sputw3181_3038.
2) N-Acetylmuramic acid 6-phosphate <=> N-Acetylmuramate. N-Acetylmuramic acid 6-phosphate + H2O <=> N-Acetylmuramate + Orthophosphate (R11785, EC 3.1.3.105). Catalysed by N-acetyl-D-muramate 6-phosphate phosphatase: Sputw3181_1940.
3) N-Acetylmuramate <=> N-Acetylmuramic acid alpha-1-phosphate. N-Acetylmuramate + ATP <=> N-Acetylmuramic acid alpha-1-phosphate + ADP (R11024, EC 2.7.1.221). Catalysed by N-acetylmuramate 1-kinase: Sputw3181_3174.
4) N-Acetylmuramic acid alpha-1-phosphate <=> UDP-N-acetylmuramate. N-Acetylmuramic acid alpha-1-phosphate + UTP <=> UDP-N-acetylmuramate + Diphosphate (R11025, EC 2.7.7.99). Catalysed by N-acetyl-alpha-D-muramate 1-phosphate uridylyltransferase: Sputw3181_3173.

## dTDP-Qui4NAc biosynthesis, Glc-1P => dTDP-Qui4NAc (module M01026, complete in this genome)
1) D-Glucose 1-phosphate <=> dTDP-glucose. Reaction R02328 (Sputw3181_1464), as in step 1 of module M00793.
2) dTDP-glucose <=> dTDP-4-oxo-6-deoxy-D-glucose. Reaction R06513 (Sputw3181_1463), as in step 2 of module M00793.
3) dTDP-4-oxo-6-deoxy-D-glucose <=> dTDP-4-amino-4,6-dideoxy-D-glucose. dTDP-4-amino-4,6-dideoxy-D-glucose + 2-Oxoglutarate <=> dTDP-4-oxo-6-deoxy-D-glucose + L-Glutamate (R02773, EC 2.6.1.33). Catalysed by dTDP-4-amino-4,6-dideoxy-D-glucose transaminase: Sputw3181_1468.
4) dTDP-4-amino-4,6-dideoxy-D-glucose <=> dTDP-4-acetamido-4,6-dideoxy-D-glucose. Acetyl-CoA + dTDP-4-amino-4,6-dideoxy-D-glucose <=> CoA + dTDP-4-acetamido-4,6-dideoxy-D-glucose (R10174, EC 2.3.1.209). Catalysed by dTDP-4-amino-4,6-dideoxy-D-glucose acyltransferase: Sputw3181_1469.

## Serine biosynthesis, glycerate-3P => serine (module M00020, complete in this genome)
1) 3-Phospho-D-glycerate <=> 3-Phosphonooxypyruvate. 3-Phospho-D-glycerate + NAD+ <=> 3-Phosphonooxypyruvate + NADH + H+ (R01513, EC 1.1.1.95). Catalysed by D-3-phosphoglycerate dehydrogenase / 2-oxoglutarate reductase: Sputw3181_0804.
2) 3-Phosphonooxypyruvate <=> O-Phospho-L-serine. O-Phospho-L-serine + 2-Oxoglutarate <=> 3-Phosphonooxypyruvate + L-Glutamate (R04173, EC 2.6.1.52). Catalysed by phosphoserine aminotransferase: Sputw3181_1943.
3) O-Phospho-L-serine <=> L-Serine. O-Phospho-L-serine + H2O <=> L-Serine + Orthophosphate (R00582, EC 3.1.3.3). Catalysed by phosphoserine phosphatase: Sputw3181_1194, Sputw3181_1394.

## Phenylalanine biosynthesis, chorismate => phenylpyruvate => phenylalanine (module M00024, complete in this genome)
1) Chorismate <=> Prephenate (R01715, EC 5.4.99.5). Catalysed by chorismate mutase / prephenate dehydratase: Sputw3181_2987; chorismate mutase / prephenate dehydrogenase: Sputw3181_2991.
2) Prephenate <=> Phenylpyruvate. Prephenate <=> Phenylpyruvate + H2O + CO2 (R01373, EC 4.2.1.51). Catalysed by chorismate mutase / prephenate dehydratase: Sputw3181_2987.
3) Phenylpyruvate <=> L-Phenylalanine. L-Phenylalanine + 2-Oxoglutarate <=> Phenylpyruvate + L-Glutamate (R00694, EC 2.6.1.1, 2.6.1.57, 2.6.1.9). Catalysed by aspartate aminotransferase: Sputw3181_1967; histidinol-phosphate aminotransferase: Sputw3181_1829; aromatic-amino-acid transaminase: Sputw3181_2060.

## Proline biosynthesis, glutamate => proline (module M00015, complete in this genome)
1) L-Glutamate <=> L-Glutamyl 5-phosphate. ATP + L-Glutamate <=> ADP + L-Glutamyl 5-phosphate (R00239, EC 2.7.2.11). Catalysed by glutamate 5-kinase: Sputw3181_0971, Sputw3181_3995.
2) L-Glutamyl 5-phosphate <=> L-Glutamate 5-semialdehyde. L-Glutamate 5-semialdehyde + Orthophosphate + NADP+ <=> L-Glutamyl 5-phosphate + NADPH + H+ (R03313, EC 1.2.1.41). Catalysed by glutamate-5-semialdehyde dehydrogenase: Sputw3181_0972, Sputw3181_3996.
3) L-Glutamate 5-semialdehyde <=> (S)-1-Pyrroline-5-carboxylate. L-Glutamate 5-semialdehyde <=> (S)-1-Pyrroline-5-carboxylate + H2O (R03314). Non-enzymatic.
4) (S)-1-Pyrroline-5-carboxylate <=> L-Proline. L-Proline + NADP+ <=> (S)-1-Pyrroline-5-carboxylate + NADPH + H+ (R01251, EC 1.5.1.2). Catalysed by pyrroline-5-carboxylate reductase: Sputw3181_1323.

## Phosphatidylethanolamine (PE) biosynthesis, PA => PS => PE (module M00093, complete in this genome)
1) Phosphatidate <=> CDP-diacylglycerol. CTP + Phosphatidate <=> Diphosphate + CDP-diacylglycerol (R01799, EC 2.7.7.41). Catalysed by phosphatidate cytidylyltransferase: Sputw3181_2750.
2) CDP-diacylglycerol <=> Phosphatidylserine. CDP-diacylglycerol + L-Serine <=> CMP + Phosphatidylserine (R01800, EC 2.7.8.8). Catalysed by CDP-diacylglycerol---serine O-phosphatidyltransferase: Sputw3181_1982; CDP-diacylglycerol---serine O-phosphatidyltransferase: Sputw3181_3139.
3) Phosphatidylserine <=> Phosphatidylethanolamine. Phosphatidylserine <=> Phosphatidylethanolamine + CO2 (R02055, EC 4.1.1.65). Catalysed by phosphatidylserine decarboxylase: Sputw3181_0652.

## Arginine biosynthesis, ornithine => arginine (module M00844, complete in this genome)
1) Carbamoyl phosphate + L-Ornithine <=> L-Citrulline. Carbamoyl phosphate + L-Ornithine <=> Orthophosphate + L-Citrulline (R01398, EC 2.1.3.3). Catalysed by ornithine carbamoyltransferase: Sputw3181_3858.
2) L-Citrulline + L-Aspartate <=> N-(L-Arginino)succinate. ATP + L-Citrulline + L-Aspartate <=> AMP + Diphosphate + N-(L-Arginino)succinate (R01954, EC 6.3.4.5). Catalysed by argininosuccinate synthase: Sputw3181_3857.
3) N-(L-Arginino)succinate <=> L-Arginine + Fumarate. N-(L-Arginino)succinate <=> Fumarate + L-Arginine (R01086, EC 4.3.2.1). Catalysed by argininosuccinate lyase: Sputw3181_3856.

## Cysteine biosynthesis, serine => cysteine (module M00021, complete in this genome)
1) L-Serine <=> O-Acetyl-L-serine. L-Serine + Acetyl-CoA <=> O-Acetyl-L-serine + CoA (R00586, EC 2.3.1.30). Catalysed by serine O-acetyltransferase: Sputw3181_1860.
2) O-Acetyl-L-serine + Hydrogen sulfide <=> L-Cysteine. O-Acetyl-L-serine + Hydrogen sulfide <=> L-Cysteine + Acetate (R00897, EC 2.5.1.47). Catalysed by cysteine synthase: Sputw3181_1639.

## Glutathione biosynthesis, glutamate => glutathione (module M00118, complete in this genome)
1) L-Glutamate <=> gamma-L-Glutamyl-L-cysteine. ATP + L-Glutamate + L-Cysteine <=> ADP + Orthophosphate + gamma-L-Glutamyl-L-cysteine (R00894, EC 6.3.2.2). Catalysed by glutamate---cysteine ligase: Sputw3181_3129.
2) gamma-L-Glutamyl-L-cysteine <=> Glutathione. ATP + gamma-L-Glutamyl-L-cysteine + Glycine <=> ADP + Orthophosphate + Glutathione (R00497, EC 6.3.2.3). Catalysed by glutathione synthase: Sputw3181_0781; glutathione synthase: Sputw3181_2944.

## Phosphate acetyltransferase-acetate kinase pathway, acetyl-CoA => acetate (module M00579, complete in this genome)
1) Acetyl-CoA <=> Acetyl phosphate. Acetyl-CoA + Orthophosphate <=> CoA + Acetyl phosphate (R00230, EC 2.3.1.8). Catalysed by phosphate acetyltransferase: Sputw3181_1627.
2) Acetyl phosphate <=> Acetate. ATP + Acetate <=> ADP + Acetyl phosphate (R00315, EC 2.7.2.1). Catalysed by acetate kinase: Sputw3181_1628.

## Proline degradation, proline => glutamate (module M00970, complete in this genome)
1) L-Proline <=> (S)-1-Pyrroline-5-carboxylate. L-Proline + Quinone <=> (S)-1-Pyrroline-5-carboxylate + Hydroquinone (R01253, EC 1.5.5.2). Catalysed by RHH-type transcriptional regulator, proline utilization regulon repressor / proline dehydrogenase / delta 1-pyrroline-5-carboxylate dehydrogenase: Sputw3181_0845.
2) (S)-1-Pyrroline-5-carboxylate <=> L-Glutamate 5-semialdehyde. L-Glutamate 5-semialdehyde <=> (S)-1-Pyrroline-5-carboxylate + H2O (R03314). Non-enzymatic.
3) L-Glutamate 5-semialdehyde <=> L-Glutamate. L-Glutamate 5-semialdehyde + NADP+ + H2O <=> L-Glutamate + NADPH + H+ (R13148, EC 1.2.1.88). Catalysed by RHH-type transcriptional regulator, proline utilization regulon repressor / proline dehydrogenase / delta 1-pyrroline-5-carboxylate dehydrogenase: Sputw3181_0845.

## UDP-GlcA/GalA biosynthesis, UDP-Glc => UDP-GlcA => UDP-GalA (module M00999, complete in this genome)
1) UDP-glucose <=> UDP-glucuronate. UDP-glucose + H2O + 2 NAD+ <=> UDP-glucuronate + 2 NADH + 2 H+ (R00286, EC 1.1.1.22). Catalysed by UDPglucose 6-dehydrogenase: Sputw3181_0063.
2) UDP-glucuronate <=> UDP-D-galacturonate (R01385, EC 5.1.3.6). Catalysed by UDP-glucuronate 4-epimerase: Sputw3181_0062.

## Reductive citrate cycle (Arnon-Buchanan cycle) (module M00173, partly present)
1) Acetyl-CoA <=> Pyruvate. Reaction R01196 or R10866. No gene is listed for this step.
2) Pyruvate <=> Phosphoenolpyruvate. ATP + Pyruvate + H2O <=> AMP + Phosphoenolpyruvate + Orthophosphate (R00199, EC 2.7.9.2). Catalysed by pyruvate, water dikinase: Sputw3181_1765.
3) Phosphoenolpyruvate <=> Oxaloacetate. Orthophosphate + Oxaloacetate <=> H2O + Phosphoenolpyruvate + CO2 (R00345, EC 4.1.1.31). Catalysed by phosphoenolpyruvate carboxylase: Sputw3181_3861.
4) Oxaloacetate <=> (S)-Malate. Reaction R00342 (Sputw3181_0722), as in step 10 of module M00009.
5) (S)-Malate <=> Fumarate. Reaction R01082 (Sputw3181_0198, Sputw3181_2218, Sputw3181_3574), as in step 9 of module M00009.
6) Fumarate <=> Succinate. Reaction R02164 (Sputw3181_0500, Sputw3181_1737, Sputw3181_1738, Sputw3181_1735, Sputw3181_1736, Sputw3181_0204, Sputw3181_0203, Sputw3181_0202, Sputw3181_0201, Sputw3181_0501, Sputw3181_0498, Sputw3181_0499), as in step 8 of module M00009.
7) Succinate <=> Succinyl-CoA. Reaction R00405 (Sputw3181_1742, Sputw3181_1741), as in step 7 of module M00009.
8) Succinyl-CoA <=> 2-Oxoglutarate. Reaction R01197. No gene is listed for this step.
9) 2-Oxoglutarate <=> Isocitrate. Reaction R00267 (Sputw3181_1779), as in step 3 of module M00009.
10) Isocitrate <=> cis-Aconitate. Reaction R01900 (Sputw3181_0534), as in step 2 of module M00009.
11) cis-Aconitate <=> Citrate. Reaction R01325 (Sputw3181_0534), as in step 2 of module M00009.
12) Citrate <=> (3S)-Citryl-CoA. Reaction R01322. No gene is listed for this step.
13) (3S)-Citryl-CoA <=> Oxaloacetate + Acetyl-CoA. Reaction R00354. No gene is listed for this step.

## C5 isoprenoid biosynthesis, non-mevalonate pathway (module M00096, partly present)
1) D-Glyceraldehyde 3-phosphate + Pyruvate <=> 1-Deoxy-D-xylulose 5-phosphate. Pyruvate + D-Glyceraldehyde 3-phosphate <=> 1-Deoxy-D-xylulose 5-phosphate + CO2 (R05636, EC 2.2.1.7). Catalysed by 1-deoxy-D-xylulose-5-phosphate synthase: Sputw3181_2831.
2) 1-Deoxy-D-xylulose 5-phosphate <=> 2-C-Methyl-D-erythritol 4-phosphate. 2-C-Methyl-D-erythritol 4-phosphate + NADP+ <=> 1-Deoxy-D-xylulose 5-phosphate + NADPH + H+ (R05688, EC 1.1.1.267). Catalysed by 1-deoxy-D-xylulose-5-phosphate reductoisomerase: Sputw3181_2749.
3) 2-C-Methyl-D-erythritol 4-phosphate <=> 4-(Cytidine 5'-diphospho)-2-C-methyl-D-erythritol. 2-C-Methyl-D-erythritol 4-phosphate + CTP <=> 4-(Cytidine 5'-diphospho)-2-C-methyl-D-erythritol + Diphosphate (R05633, EC 2.7.7.60). Catalysed by 2-C-methyl-D-erythritol 4-phosphate cytidylyltransferase: Sputw3181_1257.
4) 4-(Cytidine 5'-diphospho)-2-C-methyl-D-erythritol <=> 2-Phospho-4-(cytidine 5'-diphospho)-2-C-methyl-D-erythritol. 4-(Cytidine 5'-diphospho)-2-C-methyl-D-erythritol + ATP <=> 2-Phospho-4-(cytidine 5'-diphospho)-2-C-methyl-D-erythritol + ADP (R05634, EC 2.7.1.148). Catalysed by 4-diphosphocytidyl-2-C-methyl-D-erythritol kinase: Sputw3181_3377.
5) 2-Phospho-4-(cytidine 5'-diphospho)-2-C-methyl-D-erythritol <=> 2-C-Methyl-D-erythritol 2,4-cyclodiphosphate. 2-Phospho-4-(cytidine 5'-diphospho)-2-C-methyl-D-erythritol <=> 2-C-Methyl-D-erythritol 2,4-cyclodiphosphate + CMP (R05637, EC 4.6.1.12). Catalysed by 2-C-methyl-D-erythritol 2,4-cyclodiphosphate synthase: Sputw3181_1258.
6) 2-C-Methyl-D-erythritol 2,4-cyclodiphosphate <=> 1-Hydroxy-2-methyl-2-butenyl 4-diphosphate. 2-C-Methyl-D-erythritol 2,4-cyclodiphosphate + 2 Reduced ferredoxin <=> 1-Hydroxy-2-methyl-2-butenyl 4-diphosphate + H2O + 2 Oxidized ferredoxin (R08689, EC 1.17.7.1). Catalysed by (E)-4-hydroxy-3-methylbut-2-enyl-diphosphate synthase: Sputw3181_1355. Alternatively: 1-Hydroxy-2-methyl-2-butenyl 4-diphosphate + H2O + Oxidized flavodoxin <=> 2-C-Methyl-D-erythritol 2,4-cyclodiphosphate + Reduced flavodoxin (R10859, EC 1.17.7.3). Catalysed by (E)-4-hydroxy-3-methylbut-2-enyl-diphosphate synthase: Sputw3181_1355.
7) 1-Hydroxy-2-methyl-2-butenyl 4-diphosphate <=> Isopentenyl diphosphate. 1-Hydroxy-2-methyl-2-butenyl 4-diphosphate + 2 Reduced ferredoxin + 2 H+ <=> Isopentenyl diphosphate + 2 Oxidized ferredoxin + H2O (R05884, EC 1.17.7.4). Catalysed by 4-hydroxy-3-methylbut-2-en-1-yl diphosphate reductase: Sputw3181_3103.
8) Isopentenyl diphosphate <=> Dimethylallyl diphosphate. Reaction R01123. No gene is listed for this step.

## Pimeloyl-ACP biosynthesis, BioC-BioH pathway, malonyl-ACP => pimeloyl-ACP (module M00572, partly present)
1) Malonyl-[acyl-carrier protein] <=> Malonyl-[acp] methyl ester. S-Adenosyl-L-methionine + Malonyl-[acyl-carrier protein] <=> S-Adenosyl-L-homocysteine + Malonyl-[acp] methyl ester (R09543, EC 2.1.1.197). Catalysed by malonyl-CoA O-methyltransferase: Sputw3181_1665.
2) Malonyl-[acp] methyl ester <=> 3-Ketoglutaryl-[acp] methyl ester. Malonyl-[acp] methyl ester + Malonyl-[acyl-carrier protein] <=> 3-Ketoglutaryl-[acp] methyl ester + CO2 + Acyl-carrier protein (R10115, EC 2.3.1.179, 2.3.1.41). Catalysed by 3-oxoacyl-[acyl-carrier-protein] synthase I: Sputw3181_0288, Sputw3181_1563; 3-oxoacyl-[acyl-carrier-protein] synthase II: Sputw3181_0285, Sputw3181_2438.
3) 3-Ketoglutaryl-[acp] methyl ester <=> 3-Hydroxyglutaryl-[acp] methyl ester. 3-Ketoglutaryl-[acp] methyl ester + NADPH + H+ <=> 3-Hydroxyglutaryl-[acp] methyl ester + NADP+ (R10116, EC 1.1.1.100). Catalysed by 3-oxoacyl-[acyl-carrier protein] reductase: Sputw3181_0286, Sputw3181_1385, Sputw3181_2440, Sputw3181_2698.
4) 3-Hydroxyglutaryl-[acp] methyl ester <=> Enoylglutaryl-[acp] methyl ester. 3-Hydroxyglutaryl-[acp] methyl ester <=> Enoylglutaryl-[acp] methyl ester + H2O (R10117, EC 4.2.1.59). Catalysed by 3-hydroxyacyl-[acyl-carrier-protein] dehydratase: Sputw3181_2744.
5) Enoylglutaryl-[acp] methyl ester <=> Glutaryl-[acp] methyl ester. Reaction R10118. No gene is listed for this step.
6) Glutaryl-[acp] methyl ester <=> 3-Ketopimeloyl-[acp] methyl ester. Glutaryl-[acp] methyl ester + Malonyl-[acyl-carrier protein] <=> 3-Ketopimeloyl-[acp] methyl ester + CO2 + Acyl-carrier protein (R10119, EC 2.3.1.179, 2.3.1.41). Catalysed by 3-oxoacyl-[acyl-carrier-protein] synthase I: Sputw3181_0288, Sputw3181_1563; 3-oxoacyl-[acyl-carrier-protein] synthase II: Sputw3181_0285, Sputw3181_2438.
7) 3-Ketopimeloyl-[acp] methyl ester <=> 3-Hydroxypimeloyl-[acp] methyl ester. 3-Ketopimeloyl-[acp] methyl ester + NADPH + H+ <=> 3-Hydroxypimeloyl-[acp] methyl ester + NADP+ (R10120, EC 1.1.1.100). Catalysed by 3-oxoacyl-[acyl-carrier protein] reductase: Sputw3181_0286, Sputw3181_1385, Sputw3181_2440, Sputw3181_2698.
8) 3-Hydroxypimeloyl-[acp] methyl ester <=> Enoylpimeloyl-[acp] methyl ester. 3-Hydroxypimeloyl-[acp] methyl ester <=> Enoylpimeloyl-[acp] methyl ester + H2O (R10121, EC 4.2.1.59). Catalysed by 3-hydroxyacyl-[acyl-carrier-protein] dehydratase: Sputw3181_2744.
9) Enoylpimeloyl-[acp] methyl ester <=> Pimeloyl-[acyl-carrier protein] methyl ester. Reaction R10122. No gene is listed for this step.
10) Pimeloyl-[acyl-carrier protein] methyl ester <=> Pimeloyl-[acyl-carrier protein]. Pimeloyl-[acyl-carrier protein] methyl ester + H2O <=> Pimeloyl-[acyl-carrier protein] + Methanol (R09725, EC 3.1.1.85). Catalysed by pimeloyl-[acyl-carrier protein] methyl ester esterase: Sputw3181_0112.

## Formaldehyde assimilation, serine pathway (module M00346, partly present)
1) Glycine <=> L-Serine. Reaction R00945 (Sputw3181_1232), as in step 1 of module M00140.
2) L-Serine <=> Hydroxypyruvate. L-Serine + Glyoxylate <=> Hydroxypyruvate + Glycine (R00588, EC 2.6.1.45). Catalysed by alanine-glyoxylate transaminase / serine-glyoxylate transaminase / serine-pyruvate transaminase: Sputw3181_3750.
3) Hydroxypyruvate <=> D-Glycerate. D-Glycerate + NAD+ <=> Hydroxypyruvate + NADH + H+ (R01388, EC 1.1.1.29). Catalysed by glycerate dehydrogenase: Sputw3181_3170.
4) D-Glycerate <=> 2-Phospho-D-glycerate. D-Glycerate + ATP <=> 2-Phospho-D-glycerate + ADP (R08572, EC 2.7.1.165). Catalysed by glycerate 2-kinase: Sputw3181_2631.
5) 2-Phospho-D-glycerate <=> Phosphoenolpyruvate. Reaction R00658 (Sputw3181_1255), as in step 2 of module M00003.
6) Phosphoenolpyruvate <=> Oxaloacetate. Reaction R00345 (Sputw3181_3861), as in step 3 of module M00173.
7) Oxaloacetate <=> (S)-Malate. Reaction R00342 (Sputw3181_0722), as in step 10 of module M00009.
8) (S)-Malate <=> L-Malyl-CoA. Reaction R01256. No gene is listed for this step.
9) L-Malyl-CoA <=> Glyoxylate. Reaction R00473. No gene is listed for this step.
10) Glyoxylate <=> Glycine. Reaction R00588 (Sputw3181_3750), as in step 2 of module M00346.

## Methionine salvage pathway (module M00034, partly present)
1) L-Methionine <=> S-Adenosyl-L-methionine. Orthophosphate + Diphosphate + S-Adenosyl-L-methionine <=> ATP + L-Methionine + H2O (R00177, EC 2.5.1.6). Catalysed by S-adenosylmethionine synthetase: Sputw3181_3302.
2) S-Adenosyl-L-methionine <=> S-Adenosylmethioninamine. S-Adenosyl-L-methionine + H+ <=> S-Adenosylmethioninamine + CO2 (R00178, EC 4.1.1.50). Catalysed by S-adenosylmethionine decarboxylase: Sputw3181_2378.
3) S-Adenosylmethioninamine <=> 5'-Methylthioadenosine. S-Adenosylmethioninamine + Putrescine <=> 5'-Methylthioadenosine + Spermidine (R01920, EC 2.5.1.16). Catalysed by spermidine synthase: Sputw3181_0855.
4) 5'-Methylthioadenosine <=> 5-Methylthio-D-ribose. 5'-Methylthioadenosine + H2O <=> Adenine + 5-Methylthio-D-ribose (R01401, EC 3.2.2.9). Catalysed by adenosylhomocysteine nucleosidase: Sputw3181_3030.
5) 5-Methylthio-D-ribose <=> S-Methyl-5-thio-D-ribose 1-phosphate. Reaction R04143. No gene is listed for this step.
  Alternative to steps 4-5: 5'-Methylthioadenosine <=> S-Methyl-5-thio-D-ribose 1-phosphate. 5'-Methylthioadenosine + Orthophosphate <=> Adenine + S-Methyl-5-thio-D-ribose 1-phosphate (R01402, EC 2.4.2.28). Catalysed by purine-nucleoside/S-methyl-5'-thioadenosine phosphorylase / adenosine deaminase: Sputw3181_3142.
6) S-Methyl-5-thio-D-ribose 1-phosphate <=> S-Methyl-5-thio-D-ribulose 1-phosphate. Reaction R04420. No gene is listed for this step.
7) S-Methyl-5-thio-D-ribulose 1-phosphate <=> 2,3-Diketo-5-methylthiopentyl-1-phosphate. Reaction R07392. No gene is listed for this step.
8) 2,3-Diketo-5-methylthiopentyl-1-phosphate <=> 2-Hydroxy-3-keto-5-methylthiopentenyl-1-phosphate. Reaction R07393. No gene is listed for this step.
9) 2-Hydroxy-3-keto-5-methylthiopentenyl-1-phosphate <=> 1,2-Dihydroxy-5-(methylthio)pent-1-en-3-one. Reaction R07394. No gene is listed for this step.
  Alternative to steps 8-9: 2,3-Diketo-5-methylthiopentyl-1-phosphate <=> 1,2-Dihydroxy-5-(methylthio)pent-1-en-3-one. 2,3-Diketo-5-methylthiopentyl-1-phosphate + H2O <=> 1,2-Dihydroxy-5-(methylthio)pent-1-en-3-one + Orthophosphate (R07395, EC 3.1.3.77). Catalysed by enolase-phosphatase E1: Sputw3181_4008.
10) 1,2-Dihydroxy-5-(methylthio)pent-1-en-3-one <=> 4-Methylthio-2-oxobutanoic acid. Reaction R07364. No gene is listed for this step.
11) 4-Methylthio-2-oxobutanoic acid <=> L-Methionine. 4-Methylthio-2-oxobutanoic acid + L-Glutamate <=> L-Methionine + 2-Oxoglutarate (R07396, EC 2.6.1.57). Catalysed by aromatic-amino-acid transaminase: Sputw3181_2060.

## Photorespiration (module M00532, partly present)
1) D-Ribulose 1,5-bisphosphate <=> 2-Phosphoglycolate + 3-Phospho-D-glycerate. Reaction R03140. No gene is listed for this step.
2) 2-Phosphoglycolate <=> Glycolate. 2-Phosphoglycolate + H2O <=> Glycolate + Orthophosphate (R01334, EC 3.1.3.18). Catalysed by phosphoglycolate phosphatase: Sputw3181_2447, Sputw3181_3841.
3) Glycolate + Oxygen <=> Glyoxylate + Hydrogen peroxide. Reaction R00475. No gene is listed for this step.
4) Hydrogen peroxide => Oxygen. 2 Hydrogen peroxide <=> Oxygen + 2 H2O (R00009, EC 1.11.1.6). Catalysed by catalase: Sputw3181_2629, Sputw3181_3582.
5) From the product of step 3: Glyoxylate + L-Glutamate <=> 2-Oxoglutarate + Glycine. Glycine + 2-Oxoglutarate <=> Glyoxylate + L-Glutamate (R00372, EC 2.6.1.44). Catalysed by alanine-glyoxylate transaminase / serine-glyoxylate transaminase / serine-pyruvate transaminase: Sputw3181_3750.
  Alternative to step 5: Glyoxylate <=> Glycine. L-Alanine + Glyoxylate <=> Pyruvate + Glycine (R00369, EC 2.6.1.44). Catalysed by alanine-glyoxylate transaminase / serine-glyoxylate transaminase / serine-pyruvate transaminase: Sputw3181_3750.
6) Glycine <=> L-Serine. Reaction R00945 (Sputw3181_1232), as in step 1 of module M00140.
7) L-Serine + Glyoxylate <=> Hydroxypyruvate + Glycine. Reaction R00588 (Sputw3181_3750), as in step 2 of module M00346.
8) Hydroxypyruvate <=> D-Glycerate. Reaction R01388 (Sputw3181_3170), as in step 3 of module M00346.
9) D-Glycerate <=> 3-Phospho-D-glycerate. Reaction R01514. No gene is listed for this step.
10) From the product of step 7: Glycine <=> Ammonia. Reaction R01221 (Sputw3181_0732, Sputw3181_0528, Sputw3181_0730, Sputw3181_0731), as in step 4 of module M00621.

## Siroheme biosynthesis, glutamyl-tRNA => siroheme (module M00846, partly present)
1) L-Glutamyl-tRNA(Glu) <=> (S)-4-Amino-5-oxopentanoate. Reaction R04109 (Sputw3181_3375), as in step 2 of module M00121.
2) (S)-4-Amino-5-oxopentanoate <=> 5-Aminolevulinate. Reaction R02272 (Sputw3181_3045), as in step 3 of module M00121.
3) 5-Aminolevulinate <=> Porphobilinogen. Reaction R00036 (Sputw3181_2270, Sputw3181_3673), as in step 4 of module M00121.
4) Porphobilinogen <=> Hydroxymethylbilane. Reaction R00084 (Sputw3181_3726), as in step 5 of module M00121.
5) Hydroxymethylbilane <=> Uroporphyrinogen III. Reaction R03165 (Sputw3181_3727), as in step 6 of module M00121.
6) Uroporphyrinogen III <=> Precorrin 2. 2 S-Adenosyl-L-methionine + Uroporphyrinogen III <=> 2 S-Adenosyl-L-homocysteine + Precorrin 2 (R03194, EC 2.1.1.107). Catalysed by uroporphyrin-III C-methyltransferase: Sputw3181_0901; uroporphyrin-III C-methyltransferase: Sputw3181_3728.
7) Precorrin 2 <=> Sirohydrochlorin. Precorrin 2 + NAD+ <=> Sirohydrochlorin + NADH + H+ (R03947, EC 1.3.1.76). Catalysed by precorrin-2 dehydrogenase: Sputw3181_1529.
8) Sirohydrochlorin <=> Siroheme. Reaction R02864. No gene is listed for this step.

## PreQ1 biosynthesis, GTP => 7-Aminomethyl-7-deazaguanine (module M00988, partly present)
1) GTP <=> Formamidopyrimidine nucleoside triphosphate. Reaction R00428 (Sputw3181_0334), as in step 1 of module M00126.
2) Formamidopyrimidine nucleoside triphosphate <=> 2,5-Diaminopyrimidine nucleoside triphosphate. Reaction R05046 (Sputw3181_0334), as in step 2 of module M00126.
3) 2,5-Diaminopyrimidine nucleoside triphosphate <=> 2,5-Diamino-6-(5'-triphosphoryl-3',4'-trihydroxy-2'-oxopentyl)-amino-4-oxopyrimidine. Reaction R05048 (Sputw3181_0334), as in step 3 of module M00126.
4) 2,5-Diamino-6-(5'-triphosphoryl-3',4'-trihydroxy-2'-oxopentyl)-amino-4-oxopyrimidine <=> 7,8-Dihydroneopterin 3'-triphosphate. Reaction R04639 (Sputw3181_0334), as in step 4 of module M00126.
5) 7,8-Dihydroneopterin 3'-triphosphate <=> 6-Carboxy-5,6,7,8-tetrahydropterin. Reaction R09959. No gene is listed for this step.
6) 6-Carboxy-5,6,7,8-tetrahydropterin <=> 7-Carboxy-7-carbaguanine. 6-Carboxy-5,6,7,8-tetrahydropterin <=> 7-Carboxy-7-carbaguanine + Ammonia (R10002, EC 4.3.99.3). Catalysed by 7-carboxy-7-deazaguanine synthase: Sputw3181_2154.
7) 7-Carboxy-7-carbaguanine <=> 7-Cyano-7-carbaguanine. 2 ATP + Ammonia + 7-Carboxy-7-carbaguanine <=> 2 AMP + 2 Diphosphate + 7-Cyano-7-carbaguanine (R09978, EC 6.3.4.20). Catalysed by 7-cyano-7-deazaguanine synthase: Sputw3181_2155.
